Streptomycin biosynthesis in an organism or community that the file does not name
Subsystem of Oliveira2022 - GSM Model of the Xylella fastidiosa’s_iMS508 (dfasasfa/Xyllela-ecModel-from-GECKO), a genome-scale metabolic model of an organism or community that the file does not name. It holds 7 reactions and 7 genes.

reaction | equation | compartment | EC | gene rule | PMID
R01187__cytop: 1D-myo-Inositol3-phosphate+H2O=>myo-Inositol+Orthophosphate | 1D-myo-Inositol 3-phosphate + H2O → Orthophosphate + myo-Inositol | cytoplasm | 3.1.3.25 | suhB | -
R08639__cytop: D-Glucose1-phosphate<=>D-Glucose6-phosphate | D-Glucose 1-phosphate ⇌ D-Glucose 6-phosphate | cytoplasm | 5.4.2.2 | B9J09_RS01170 | -
R00299__cytop: ATP+D-Glucose=>ADP+D-Glucose6-phosphate | D-Glucose + ATP → ADP + D-Glucose 6-phosphate | cytoplasm | 2.7.1.2 | B9J09_RS09330 | -
R02328__cytop: dTTP+D-Glucose1-phosphate<=>Diphosphate+dTDP-glucose | dTTP + D-Glucose 1-phosphate ⇌ Diphosphate + dTDP-glucose | cytoplasm | 2.7.7.24 | B9J09_RS01150 | -
R06513__cytop: dTDP-glucose=>dTDP-4-oxo-6-deoxy-D-glucose+H2O | dTDP-glucose → dTDP-4-oxo-6-deoxy-D-glucose + H2O | cytoplasm | 4.2.1.46 | B9J09_RS01145 | -
R06514__cytop: dTDP-4-oxo-6-deoxy-D-glucose=>dTDP-4-dehydro-beta-L-rhamnose | dTDP-4-oxo-6-deoxy-D-glucose → dTDP-4-dehydro-beta-L-rhamnose | cytoplasm | 5.1.3.13 | B9J09_RS01155 | -
R02777__cytop: dTDP-4-dehydro-beta-L-rhamnose+NADPH+H+=>dTDP-L-rhamnose+NADP+ | dTDP-4-dehydro-beta-L-rhamnose + NADPH + H+ → NADP+ + dTDP-L-rhamnose | cytoplasm | 1.1.1.133 | B9J09_RS01160 | -